A KEGG organism pathway
Organism: Metapseudomonas furukawaii (Prokaryotes > Bacteria > other Gammaproteobacteria > Metapseudomonas) (part 2 of 3)
Genes are placed on KEGG's reference pathway by orthology. The organism may not use every step.

Reaction sequence 20 (genes listed for only part of it)
(4) 2-Hydroxy-6-oxo-6-phenylhexa-2,4-dienoate <=> 2-Hydroxy-2,4-pentadienoate + Benzoate. Reaction R02606. No gene is listed for this step.
(5) New starting compound: 4-Chlorobiphenyl <=> cis-2,3-Dihydro-2,3-dihydroxy-4'-chlorobiphenyl. 4-Chlorobiphenyl + Oxygen + NADH + H+ <=> cis-2,3-Dihydro-2,3-dihydroxy-4'-chlorobiphenyl + NAD+ (R05261, EC 1.14.12.18). Catalysed by biphenyl 2,3-dioxygenase subunit alpha: bphA1; biphenyl 2,3-dioxygenase subunit beta: bphA2; biphenyl 2,3-dioxygenase ferredoxin component: bphA3. Alternatively: 4-Chlorobiphenyl + Oxygen + NADPH + H+ <=> cis-2,3-Dihydro-2,3-dihydroxy-4'-chlorobiphenyl + NADP+ (R05262, EC 1.14.12.18). Catalysed by biphenyl 2,3-dioxygenase subunit alpha: bphA1; biphenyl 2,3-dioxygenase subunit beta: bphA2; biphenyl 2,3-dioxygenase ferredoxin component: bphA3.
(6) cis-2,3-Dihydro-2,3-dihydroxy-4'-chlorobiphenyl <=> 2,3-Dihydroxy-4'-chlorobiphenyl. cis-2,3-Dihydro-2,3-dihydroxy-4'-chlorobiphenyl + NAD+ <=> 2,3-Dihydroxy-4'-chlorobiphenyl + NADH + H+ (R05241, EC 1.3.1.56). Catalysed by cis-2,3-dihydrobiphenyl-2,3-diol dehydrogenase: bphB.
(7) 2,3-Dihydroxy-4'-chlorobiphenyl <=> 2-Hydroxy-6-oxo-6-(4'-chlorophenyl)-hexa-2,4-dienoate. 2,3-Dihydroxy-4'-chlorobiphenyl + Oxygen <=> 2-Hydroxy-6-oxo-6-(4'-chlorophenyl)-hexa-2,4-dienoate (R05245, EC 1.13.11.39). Catalysed by biphenyl-2,3-diol 1,2-dioxygenase: bphC.
(8) 2-Hydroxy-6-oxo-6-(4'-chlorophenyl)-hexa-2,4-dienoate <=> 2-Hydroxy-2,4-pentadienoate + 4-Chlorobenzoate. Reaction R05359. No gene is listed for this step.

Reaction sequence 21 (genes listed for only part of it)
(1) Glycine <=> L-Serine. 5,10-Methylenetetrahydrofolate + Glycine + H2O <=> Tetrahydrofolate + L-Serine (R00945, EC 2.1.2.1). Catalysed by glycine hydroxymethyltransferase: KF707C_4050, KF707C_8260.
(2) L-Serine <=> Hydroxypyruvate. Reaction R00588. No gene is listed for this step.
(3) Hydroxypyruvate <=> D-Glycerate. D-Glycerate + NAD+ <=> Hydroxypyruvate + NADH + H+ (R01388, EC 1.1.1.29). Catalysed by glycerate dehydrogenase: KF707C_47580.
(4) D-Glycerate <=> 2-Phospho-D-glycerate. D-Glycerate + ATP <=> 2-Phospho-D-glycerate + ADP (R08572, EC 2.7.1.165). Catalysed by glycerate 2-kinase: KF707C_17030; glycerate 2-kinase: KF707C_18430.
(5) 2-Phospho-D-glycerate <=> Phosphoenolpyruvate. 2-Phospho-D-glycerate <=> Phosphoenolpyruvate + H2O (R00658, EC 4.2.1.11). Catalysed by enolase 1/2/3: KF707C_45130.
(6) Phosphoenolpyruvate <=> Oxaloacetate. Reaction R00345 (KF707C_45670), as in step 3 of reaction sequence 18.
(7) Oxaloacetate <=> (S)-Malate. Reaction R00342 (KF707C_33500), as in step 8 of reaction sequence 5.
(8) (S)-Malate <=> L-Malyl-CoA. Reaction R01256. No gene is listed for this step.
(9) L-Malyl-CoA <=> Glyoxylate. Reaction R00473. No gene is listed for this step.
(10) Glyoxylate <=> Glycine. Reaction R00588. No gene is listed for this step.

Reaction sequence 22 (genes listed for only part of it)
(1) trans-Cinnamate <=> cis-3-(3-Carboxyethenyl)-3,5-cyclohexadiene-1,2-diol. trans-Cinnamate + Oxygen + NADH + H+ <=> cis-3-(3-Carboxyethenyl)-3,5-cyclohexadiene-1,2-diol + NAD+ (R06783, EC 1.14.12.19). Catalysed by 3-phenylpropionate/trans-cinnamate dioxygenase ferredoxin reductase component: KF707C_37600.
(2) cis-3-(3-Carboxyethenyl)-3,5-cyclohexadiene-1,2-diol <=> trans-2,3-Dihydroxycinnamate. Reaction R06785. No gene is listed for this step.
(3) From the substrate of step 1: trans-Cinnamate => trans-3-Hydroxycinnamate. Reaction R06781. No gene is listed for this step.
(4) trans-3-Hydroxycinnamate <=> trans-2,3-Dihydroxycinnamate. trans-3-Hydroxycinnamate + Oxygen + NADH + H+ <=> trans-2,3-Dihydroxycinnamate + H2O + NAD+ (R06787, EC 1.14.13.127). Catalysed by 3-(3-hydroxy-phenyl)propionate hydroxylase: KF707C_20860.
(5) trans-2,3-Dihydroxycinnamate <=> 2-Hydroxy-6-ketononatrienedioate. Reaction R06788. No gene is listed for this step.
(6) 2-Hydroxy-6-ketononatrienedioate <=> 2-Hydroxy-2,4-pentadienoate. 2-Hydroxy-6-ketononatrienedioate + H2O <=> 2-Hydroxy-2,4-pentadienoate + Fumarate (R06789, EC 3.7.1.14). Catalysed by 2-hydroxy-6-oxonona-2,4-dienedioate hydrolase: bphD (KF707C_16220).
(7) 2-Hydroxy-2,4-pentadienoate <=> 4-Hydroxy-2-oxopentanoate. Reaction R02601 (KF707C_12170, bzaF, salF, bphX1), as in step 5 of reaction sequence 1.
(8) 4-Hydroxy-2-oxopentanoate <=> Acetaldehyde. Reaction R00750 (bzaH, KF707C_12190, salH, bphX3), as in step 6 of reaction sequence 1.
(9) Acetaldehyde <=> Acetyl-CoA. Reaction R00228 (bzaG, KF707C_12180, salG, bphX2), as in step 7 of reaction sequence 1.

Reaction sequence 23 (genes listed for only part of it)
(1) S,S-Dimethyl-beta-propiothetin <=> 3-(Methylthio)propanoate. Reaction R10333. No gene is listed for this step.
(2) 3-(Methylthio)propanoate <=> 3-(Methylthio)propanoyl-CoA. ATP + 3-(Methylthio)propanoate + CoA <=> AMP + Diphosphate + 3-(Methylthio)propanoyl-CoA (R10820, EC 6.2.1.44). Catalysed by 3-(methylthio)propionyl---CoA ligase: KF707C_16440, KF707C_29720, KF707C_38380.
(3) 3-(Methylthio)propanoyl-CoA <=> 3-(Methylthio)acryloyl-CoA. 3-(Methylthio)propanoyl-CoA + Acceptor <=> 3-(Methylthio)acryloyl-CoA + Reduced acceptor (R11130, EC 1.3.99.41). Catalysed by 3-(methylsulfanyl)propanoyl-CoA dehydrogenase: KF707C_32510, KF707C_4380, KF707C_4400, KF707C_4410, KF707C_54220.
(4) 3-(Methylthio)acryloyl-CoA <=> Methanethiol + Acetaldehyde. Reaction R10936. No gene is listed for this step.

Further reactions
- Acetyl-CoA <=> Malonyl-CoA. ATP + Acetyl-CoA + HCO3- <=> ADP + Orthophosphate + Malonyl-CoA (R00742, EC 6.4.1.2). Catalysed by acetyl-CoA carboxylase, biotin carboxylase subunit: KF707C_51140; acetyl-CoA carboxylase carboxyl transferase subunit alpha: KF707C_45170; acetyl-CoA carboxylase carboxyl transferase subunit beta: KF707C_35530; acetyl-CoA carboxylase biotin carboxyl carrier protein: KF707C_51130.
- 3-Hydroxypropionyl-CoA <=> Propenoyl-CoA. 3-Hydroxypropionyl-CoA <=> Propenoyl-CoA + H2O (R03045, EC 4.2.1.17). Catalysed by enoyl-CoA hydratase: KF707C_25230, KF707C_30290, KF707C_30420; 3-hydroxyacyl-CoA dehydrogenase / enoyl-CoA hydratase / 3-hydroxybutyryl-CoA epimerase: KF707C_33260; 3-hydroxyacyl-CoA dehydrogenase / enoyl-CoA hydratase / 3-hydroxybutyryl-CoA epimerase / enoyl-CoA isomerase: KF707C_34520.
- Homoisocitrate <=> 2-Oxoadipate. Homoisocitrate + NAD+ <=> 2-Oxoadipate + CO2 + NADH + H+ (R01934, EC 1.1.1.87). Catalysed by homoisocitrate dehydrogenase: KF707C_48470.
- (R)-3-Hydroxybutanoyl-CoA <=> Crotonoyl-CoA. (R)-3-Hydroxybutanoyl-CoA <=> Crotonoyl-CoA + H2O (R03027, EC 4.2.1.55). Catalysed by 3-hydroxybutyryl-CoA dehydratase: KF707C_14350.
- Oxaloacetate + Acetyl-CoA <=> Citrate. Citrate + CoA <=> Acetyl-CoA + H2O + Oxaloacetate (R00351, EC 2.3.3.1, 2.3.3.5). Catalysed by citrate synthase: KF707C_34040; 2-methylcitrate synthase: KF707C_19710.
- Isocitrate <=> Oxalosuccinate. Isocitrate + NADP+ <=> Oxalosuccinate + NADPH + H+ (R01899, EC 1.1.1.42). Catalysed by isocitrate dehydrogenase: KF707C_26500, KF707C_26520.
- Oxalosuccinate <=> 2-Oxoglutarate. Oxalosuccinate <=> 2-Oxoglutarate + CO2 (R00268, EC 1.1.1.42). Catalysed by isocitrate dehydrogenase: KF707C_26500, KF707C_26520.
- 2-Oxoglutarate <=> L-Glutamate. L-Glutamate + NADP+ + H2O <=> 2-Oxoglutarate + Ammonia + NADPH + H+ (R00248, EC 1.4.1.13, 1.4.1.4). Catalysed by glutamate dehydrogenase (NADP+): KF707C_8300; glutamate synthase (NADPH) large chain: KF707C_52830; glutamate synthase (NADPH) small chain: KF707C_52820.
- Acetate <=> Acetyl-CoA. ATP + Acetate + CoA <=> AMP + Diphosphate + Acetyl-CoA (R00235, EC 6.2.1.1). Catalysed by acetyl-CoA synthetase: KF707C_13660, KF707C_25190, KF707C_30270, KF707C_48950.
- 10-Formyltetrahydrofolate <=> 5,10-Methenyltetrahydrofolate. 5,10-Methenyltetrahydrofolate + H2O <=> 10-Formyltetrahydrofolate + H+ (R01655, EC 3.5.4.9). Catalysed by methylenetetrahydrofolate dehydrogenase (NADP+) / methenyltetrahydrofolate cyclohydrolase: KF707C_20070, KF707C_42080, KF707C_42230.
- 5,10-Methenyltetrahydrofolate <=> 5,10-Methylenetetrahydrofolate. 5,10-Methylenetetrahydrofolate + NADP+ <=> 5,10-Methenyltetrahydrofolate + NADPH (R01220, EC 1.5.1.5). Catalysed by methylenetetrahydrofolate dehydrogenase (NADP+) / methenyltetrahydrofolate cyclohydrolase: KF707C_20070, KF707C_42080, KF707C_42230.
- 5,10-Methylenetetrahydrofolate <=> 5-Methyltetrahydrofolate. 5-Methyltetrahydrofolate + NAD+ <=> 5,10-Methylenetetrahydrofolate + NADH + H+ (R07168, EC 1.5.1.54). Catalysed by methylenetetrahydrofolate reductase (NADH): KF707C_3210.
- 5-Aminopentanal <=> 5-Aminopentanoate. 5-Aminopentanal + NAD+ + H2O <=> 5-Aminopentanoate + NADH + H+ (R12215, EC 1.2.1.19). Catalysed by aminobutyraldehyde dehydrogenase: KF707C_33410, KF707C_45880, KF707C_45930.
- Maleic acid <=> Fumarate (R01087, EC 5.2.1.1). Catalysed by maleate isomerase: KF707C_22260.
- (2R)-3-Sulfolactate <=> 3-Sulfopyruvate. (2R)-3-Sulfolactate + NAD+ <=> 3-Sulfopyruvate + NADH + H+ (R07136, EC 1.1.1.37). Catalysed by malate dehydrogenase: KF707C_33500.
- L-Aspartate <=> 4-Phospho-L-aspartate. ATP + L-Aspartate <=> ADP + 4-Phospho-L-aspartate (R00480, EC 2.7.2.4). Catalysed by aspartate kinase: KF707C_13830.
- 4-Phospho-L-aspartate <=> L-Aspartate 4-semialdehyde. L-Aspartate 4-semialdehyde + Orthophosphate + NADP+ <=> 4-Phospho-L-aspartate + NADPH + H+ (R02291, EC 1.2.1.11). Catalysed by aspartate-semialdehyde dehydrogenase: KF707C_35590.
- 2-Dehydro-3-deoxy-D-gluconate <=> 2-Dehydro-3-deoxy-6-phospho-D-gluconate. ATP + 2-Dehydro-3-deoxy-D-gluconate <=> ADP + 2-Dehydro-3-deoxy-6-phospho-D-gluconate (R01541, EC 2.7.1.45). Catalysed by 2-dehydro-3-deoxygluconokinase: KF707C_33250.
- 3-Oxopropanoate <=> Acetyl-CoA. 3-Oxopropanoate + CoA + NAD+ <=> Acetyl-CoA + CO2 + NADH + H+ (R00705, EC 1.2.1.18, 1.2.1.27). Catalysed by malonate-semialdehyde dehydrogenase (acetylating) / methylmalonate-semialdehyde dehydrogenase: KF707C_13260, KF707C_30280, KF707C_50190.
- 3-Oxopropanoate <=> Acetyl-CoA. 3-Oxopropanoate + CoA + NADP+ <=> Acetyl-CoA + CO2 + NADPH + H+ (R00706, EC 1.2.1.18). Catalysed by malonate-semialdehyde dehydrogenase (acetylating) / methylmalonate-semialdehyde dehydrogenase: KF707C_13260, KF707C_30280, KF707C_50190.
- D-Fructose 6-phosphate <=> D-Fructose 1,6-bisphosphate. ATP + D-Fructose 6-phosphate <=> ADP + D-Fructose 1,6-bisphosphate (R00756, EC 2.7.1.11). Catalysed by 6-phosphofructokinase 2: KF707C_22760.
- Oxaloacetate <=> Phosphoenolpyruvate. ATP + Oxaloacetate <=> ADP + Phosphoenolpyruvate + CO2 (R00341, EC 4.1.1.49). Catalysed by phosphoenolpyruvate carboxykinase (ATP): KF707C_54270.
- (S)-Malate <=> Pyruvate + CO2. (S)-Malate + NADP+ <=> Pyruvate + CO2 + NADPH + H+ (R00216, EC 1.1.1.40). Catalysed by malate dehydrogenase (oxaloacetate-decarboxylating)(NADP+): KF707C_52950.
- Thiosulfate <=> Sulfate. Thiosulfate + 5 H2O + 8 Ferricytochrome c <=> 2 Sulfate + 8 Ferrocytochrome c + 10 H+ (R10151). Catalysed by sulfur-oxidizing protein SoxY: KF707C_28780.
- Hydrogen sulfide <=> Sulfur. Hydrogen sulfide + 2 Ferricytochrome c <=> Sulfur + 2 Ferrocytochrome c + 2 H+ (R09499, EC 1.8.2.3). Catalysed by sulfide dehydrogenase [flavocytochrome c] flavoprotein chain: KF707C_21980.
- Acetaldehyde <=> Acetate. Acetaldehyde + NAD+ + H2O <=> Acetate + NADH + H+ (R00710, EC 1.2.1.3). Catalysed by aldehyde dehydrogenase (NAD+): KF707C_25940, KF707C_29960.
- Acetate <=> Acetyl-CoA. ATP + Acetate + CoA <=> ADP + Acetyl-CoA + Orthophosphate (R00229, EC 6.2.1.13). Catalysed by acetate---CoA ligase (ADP-forming): KF707C_17610.
- Acetaldehyde <=> Acetate. Acetaldehyde + NADP+ + H2O <=> Acetate + NADPH + H+ (R00711, EC 1.2.1.-). Catalysed by aldehyde dehydrogenase: KF707C_28730, KF707C_7080.
- Glycolate <=> Glyoxylate. Glycolate + NAD+ <=> Glyoxylate + NADH + H+ (R00717, EC 1.1.1.29). Catalysed by glycerate dehydrogenase: KF707C_47580.
- Succinate + 2-Hydroxy-2,4-pentadienoate <=> 2-Hydroxy-6-oxonona-2,4-diene-1,9-dioate. 2-Hydroxy-2,4-pentadienoate + Succinate <=> 2-Hydroxy-6-oxonona-2,4-diene-1,9-dioate + H2O (R02603, EC 3.7.1.14). Catalysed by 2-hydroxy-6-oxonona-2,4-dienedioate hydrolase: bphD.
- Succinate <=> Succinyl-CoA. Succinyl-CoA + Acetate <=> Acetyl-CoA + Succinate (R10343, EC 2.8.3.18). Catalysed by succinyl-CoA:acetate CoA-transferase: KF707C_1020.
- Fumarate + Acetoacetate <=> 4-Fumarylacetoacetate. Acetoacetate + Fumarate <=> 4-Fumarylacetoacetate + H2O (R01364, EC 3.7.1.2). Catalysed by fumarylacetoacetase: KF707C_14640.
- (S)-Malate <=> Glyoxylate. (S)-Malate + CoA <=> Acetyl-CoA + H2O + Glyoxylate (R00472, EC 2.3.3.9). Catalysed by malate synthase: KF707C_4240.
- Pyruvate <=> Phosphoenolpyruvate. ATP + Pyruvate <=> ADP + Phosphoenolpyruvate (R00200, EC 2.7.1.40). Catalysed by pyruvate kinase: KF707C_18420, KF707C_46400.
- Phosphonoacetaldehyde <=> Acetaldehyde. Phosphonoacetaldehyde + H2O <=> Acetaldehyde + Orthophosphate (R00747, EC 3.11.1.1). Catalysed by phosphonoacetaldehyde hydrolase: KF707C_7100.
- Pyruvate <=> Acetyl-CoA. Pyruvate + CoA + NAD+ <=> Acetyl-CoA + CO2 + NADH + H+ (R00209, EC 1.2.1.104). Catalysed by pyruvate dehydrogenase E1 component: KF707C_52640; dihydrolipoyl dehydrogenase: KF707C_33960; pyruvate dehydrogenase E2 component (dihydrolipoyllysine-residue acetyltransferase): KF707C_52650.
- Pyruvate + Succinate semialdehyde <=> 2,4-Dihydroxyhept-2-enedioate. Succinate semialdehyde + Pyruvate <=> 2,4-Dihydroxyhept-2-enedioate (R01647, EC 4.1.2.52). Catalysed by 4-hydroxy-2-oxoheptanedioate aldolase: KF707C_32080.
- Succinate semialdehyde <=> Succinate. Succinate semialdehyde + NAD+ + H2O <=> Succinate + NADH + H+ (R00713, EC 1.2.1.16, 1.2.1.24). Catalysed by succinate-semialdehyde dehydrogenase / glutarate-semialdehyde dehydrogenase: KF707C_1170, KF707C_14170, KF707C_41170; succinate-semialdehyde dehydrogenase: KF707C_28600.
- Succinate semialdehyde <=> Succinate. Succinate semialdehyde + NADP+ + H2O <=> Succinate + NADPH + H+ (R00714, EC 1.2.1.16, 1.2.1.79). Catalysed by succinate-semialdehyde dehydrogenase / glutarate-semialdehyde dehydrogenase: KF707C_1170, KF707C_14170, KF707C_41170; succinate-semialdehyde dehydrogenase: KF707C_28600.
- (S)-3-Hydroxybutanoyl-CoA <=> Acetoacetyl-CoA. (S)-3-Hydroxybutanoyl-CoA + NADP+ <=> Acetoacetyl-CoA + NADPH + H+ (R01976, EC 1.1.1.157). Catalysed by 3-hydroxybutyryl-CoA dehydrogenase: KF707C_30440, KF707C_37380.
- 4-Methylcatechol <=> 3-Methyl-cis,cis-hexadienedioate. 4-Methylcatechol + Oxygen <=> 3-Methyl-cis,cis-hexadienedioate (R05299, EC 1.13.11.1). Catalysed by catechol 1,2-dioxygenase: KF707C_38510, KF707C_41460.
- 3-Methyl-cis,cis-hexadienedioate <=> 3-Methylmuconolactone (R09229, EC 5.5.1.1). Catalysed by muconate cycloisomerase: KF707C_41480.
- L-Glutamate <=> L-Glutamine. 2 L-Glutamate + NADP+ <=> L-Glutamine + 2-Oxoglutarate + NADPH + H+ (R00114, EC 1.4.1.13). Catalysed by glutamate synthase (NADPH) large chain: KF707C_52830; glutamate synthase (NADPH) small chain: KF707C_52820.
- L-Glutamate <=> 2-Oxoglutarate. L-Glutamate + NAD+ + H2O <=> 2-Oxoglutarate + Ammonia + NADH + H+ (R00243, EC 1.4.1.2). Catalysed by glutamate dehydrogenase: KF707C_35110.
- 2-Oxoglutarate <=> Succinyl-CoA. 2-Oxoglutarate + CoA + NAD+ <=> Succinyl-CoA + CO2 + NADH + H+ (R08549, EC 1.2.1.105). Catalysed by 2-oxoglutarate dehydrogenase E1 component: KF707C_33980; dihydrolipoyl dehydrogenase: KF707C_33960; 2-oxoglutarate dehydrogenase E2 component (dihydrolipoamide succinyltransferase): KF707C_33970.
- 4-Aminobutanoate <=> Succinate semialdehyde. 4-Aminobutanoate + 2-Oxoglutarate <=> Succinate semialdehyde + L-Glutamate (R01648, EC 2.6.1.19). Catalysed by 5-aminovalerate/4-aminobutyrate aminotransferase: KF707C_1190, KF707C_14180, KF707C_41160.
- 4-Aminobutanoate <=> Succinate semialdehyde. 4-Aminobutanoate + Pyruvate <=> Succinate semialdehyde + L-Alanine (R10178, EC 2.6.1.96). Catalysed by 4-aminobutyrate---pyruvate transaminase: KF707C_14190.
- L-Glutamate <=> L-Glutamyl-tRNA(Glu). tRNA(Glu) + L-Glutamate + ATP <=> L-Glutamyl-tRNA(Glu) + Diphosphate + AMP (R05578, EC 6.1.1.17). Catalysed by glutamyl-tRNA synthetase: KF707C_35720.
- L-Glutamyl-tRNA(Glu) <=> (S)-4-Amino-5-oxopentanoate. L-Glutamyl-tRNA(Glu) + NADPH + H+ <=> (S)-4-Amino-5-oxopentanoate + tRNA(Glu) + NADP+ (R04109, EC 1.2.1.70). Catalysed by glutamyl-tRNA reductase: KF707C_48110.
- (S)-4-Amino-5-oxopentanoate <=> 5-Aminolevulinate. 5-Aminolevulinate <=> (S)-4-Amino-5-oxopentanoate (R02272, EC 5.4.3.8). Catalysed by glutamate-1-semialdehyde 2,1-aminomutase: KF707C_56610, KF707C_7560.
- 5-Aminolevulinate <=> Porphobilinogen. 2 5-Aminolevulinate <=> Porphobilinogen + 2 H2O (R00036, EC 4.2.1.24). Catalysed by porphobilinogen synthase: KF707C_54760.
- Porphobilinogen <=> Hydroxymethylbilane. 4 Porphobilinogen + H2O <=> Hydroxymethylbilane + 4 Ammonia (R00084, EC 2.5.1.61). Catalysed by hydroxymethylbilane synthase: KF707C_54940.
- Hydroxymethylbilane <=> Uroporphyrinogen III. Hydroxymethylbilane <=> Uroporphyrinogen III + H2O (R03165, EC 4.2.1.75). Catalysed by uroporphyrinogen-III synthase: KF707C_54930.
- Uroporphyrinogen III <=> Precorrin 2. 2 S-Adenosyl-L-methionine + Uroporphyrinogen III <=> 2 S-Adenosyl-L-homocysteine + Precorrin 2 (R03194, EC 2.1.1.107). Catalysed by uroporphyrin-III C-methyltransferase / precorrin-2 dehydrogenase / sirohydrochlorin ferrochelatase: KF707C_26660; uroporphyrin-III C-methyltransferase: KF707C_19850; uroporphyrin-III C-methyltransferase: KF707C_54920.
- Precorrin 2 <=> Sirohydrochlorin. Precorrin 2 + NAD+ <=> Sirohydrochlorin + NADH + H+ (R03947, EC 1.3.1.76). Catalysed by uroporphyrin-III C-methyltransferase / precorrin-2 dehydrogenase / sirohydrochlorin ferrochelatase: KF707C_26660.
- Isocitrate <=> Glyoxylate. Isocitrate <=> Succinate + Glyoxylate (R00479, EC 4.1.3.1). Catalysed by isocitrate/methylisocitrate lyase: KF707C_26410.
- 3-Phospho-D-glycerate <=> 3-Phosphonooxypyruvate. 3-Phospho-D-glycerate + NAD+ <=> 3-Phosphonooxypyruvate + NADH + H+ (R01513, EC 1.1.1.95). Catalysed by D-3-phosphoglycerate dehydrogenase / 2-oxoglutarate reductase: KF707C_2810.
- D-Glyceraldehyde 3-phosphate <=> 3-Phospho-D-glycerate. D-Glyceraldehyde 3-phosphate + NADP+ + H2O <=> 3-Phospho-D-glycerate + NADPH + H+ (R01058, EC 1.2.1.9). Catalysed by glyceraldehyde-3-phosphate dehydrogenase (NADP+): KF707C_41710.
- L-Serine <=> O-Acetyl-L-serine. L-Serine + Acetyl-CoA <=> O-Acetyl-L-serine + CoA (R00586, EC 2.3.1.30). Catalysed by serine O-acetyltransferase: KF707C_10570, KF707C_26020.
- Hydrogen sulfide + O-Acetyl-L-serine <=> Acetate + L-Cysteine. O-Acetyl-L-serine + Hydrogen sulfide <=> L-Cysteine + Acetate (R00897, EC 2.5.1.47). Catalysed by cysteine synthase: KF707C_36920, KF707C_45960.
- L-Serine <=> 5,10-Methylenetetrahydromethanopterin. L-Serine + 5,6,7,8-Tetrahydromethanopterin <=> 5,10-Methylenetetrahydromethanopterin + Glycine + H2O (R09099, EC 2.1.2.1). Catalysed by glycine hydroxymethyltransferase: KF707C_4050, KF707C_8260.
- 2-Phospho-D-glycerate <=> 3-Phospho-D-glycerate (R01518, EC 5.4.2.12). Catalysed by 2,3-bisphosphoglycerate-independent phosphoglycerate mutase: KF707C_53750.
- alpha-D-Glucose 6-phosphate <=> beta-D-Fructose 6-phosphate (R02740, EC 5.3.1.9). Catalysed by glucose-6-phosphate isomerase: KF707C_48930.
- Toluate <=> cis-1,2-Dihydroxy-4-methylcyclohexa-3,5-diene-1-carboxylate. Toluate + Oxygen + NADPH + H+ <=> cis-1,2-Dihydroxy-4-methylcyclohexa-3,5-diene-1-carboxylate + NADP+ (R05291, EC 1.14.12.-). Catalysed by benzoate/toluate 1,2-dioxygenase subunit alpha: bzaA1, KF707C_28470; benzoate/toluate 1,2-dioxygenase subunit beta: bzaA2, KF707C_28460; benzoate/toluate 1,2-dioxygenase reductase component: bzaA3, KF707C_28450.
- cis-1,2-Dihydroxy-4-methylcyclohexa-3,5-diene-1-carboxylate <=> 4-Methylcatechol. cis-1,2-Dihydroxy-4-methylcyclohexa-3,5-diene-1-carboxylate + NADP+ <=> 4-Methylcatechol + CO2 + NADPH + H+ (R05293, EC 1.3.1.67). Catalysed by dihydroxycyclohexadiene carboxylate dehydrogenase: bzaB, KF707C_28440.
- Homogentisate <=> 4-Maleylacetoacetate. Homogentisate + Oxygen <=> 4-Maleylacetoacetate (R02519, EC 1.13.11.5). Catalysed by homogentisate 1,2-dioxygenase: KF707C_14650.
- 4-Maleylacetoacetate <=> 4-Fumarylacetoacetate (R03181, EC 5.2.1.2). Catalysed by maleylacetoacetate isomerase: KF707C_14860, KF707C_42880.
- Benzene-1,2,4-triol <=> 2-Maleylacetate. Benzene-1,2,4-triol + Oxygen <=> 2-Maleylacetate (R03891, EC 1.13.11.37). Catalysed by hydroxyquinol 1,2-dioxygenase: KF707C_25960.
- Benzene-1,2,4-triol <=> 3-Hydroxy-cis,cis-muconate. Benzene-1,2,4-triol + Oxygen <=> 3-Hydroxy-cis,cis-muconate (R04061, EC 1.13.11.37). Catalysed by hydroxyquinol 1,2-dioxygenase: KF707C_25960.
- 4-Hydroxybenzoate <=> Phenol. 4-Hydroxybenzoate <=> Phenol + CO2 (R01238, EC 4.1.1.61). Catalysed by flavin prenyltransferase: KF707C_7180.
- 3,4-Dihydroxybenzoate <=> 3-Carboxy-cis,cis-muconate. 3,4-Dihydroxybenzoate + Oxygen <=> 3-Carboxy-cis,cis-muconate (R01631, EC 1.13.11.3). Catalysed by protocatechuate 3,4-dioxygenase, alpha subunit: KF707C_28530; protocatechuate 3,4-dioxygenase, beta subunit: KF707C_28540.
- Formate <=> CO2. Formate + NAD+ <=> H+ + CO2 + NADH (R00519, EC 1.17.1.9). Catalysed by formate dehydrogenase major subunit: KF707C_3720, KF707C_50930, KF707C_50940, KF707C_50950; formate dehydrogenase iron-sulfur subunit: KF707C_3710, KF707C_50920; formate dehydrogenase subunit delta: KF707C_3730; formate dehydrogenase subunit gamma: KF707C_3700, KF707C_50910.
- 4-Hydroxybenzoate <=> 3,4-Dihydroxybenzoate. 4-Hydroxybenzoate + Oxygen + NADPH + H+ <=> 3,4-Dihydroxybenzoate + NADP+ + H2O (R01298, EC 1.14.13.2). Catalysed by p-hydroxybenzoate 3-monooxygenase: KF707C_49500.
- 4-Hydroxybenzoate <=> 4-Hydroxybenzoyl-CoA. 4-Hydroxybenzoyl-CoA + H2O <=> 4-Hydroxybenzoate + CoA (R01301, EC 3.1.2.23). Catalysed by 4-hydroxybenzoyl-CoA thioesterase: KF707C_43800.
- Benzoate <=> (1R,6S)-1,6-Dihydroxycyclohexa-2,4-diene-1-carboxylate. Benzoate + NADPH + H+ + Oxygen <=> (1R,6S)-1,6-Dihydroxycyclohexa-2,4-diene-1-carboxylate + NADP+ (R05622, EC 1.14.12.10). Catalysed by benzoate/toluate 1,2-dioxygenase subunit alpha: bzaA1, KF707C_28470; benzoate/toluate 1,2-dioxygenase subunit beta: bzaA2, KF707C_28460; benzoate/toluate 1,2-dioxygenase reductase component: bzaA3, KF707C_28450.
- 2,3-Dihydroxytoluene <=> 2-Hydroxy-6-keto-2,4-heptadienoate. 2,3-Dihydroxytoluene + Oxygen <=> 2-Hydroxy-6-keto-2,4-heptadienoate (R04089, EC 1.13.11.2). Catalysed by catechol 2,3-dioxygenase: bzaC, salC; catechol 2,3-dioxygenase: KF707C_20880.
- Methylamine <=> Formaldehyde. Methylamine + H2O + 2 Amicyanin <=> Formaldehyde + Ammonia + 2 Reduced amicyanin + 2 H+ (R00606, EC 1.4.9.1). Catalysed by quinohemoprotein amine dehydrogenase: KF707C_25120; methylamine dehydrogenase light chain: KF707C_23300; methylamine dehydrogenase heavy chain: KF707C_23330.
- Formaldehyde <=> Formate. Formaldehyde + NAD+ + H2O <=> Formate + NADH + H+ (R00604, EC 1.2.1.46). Catalysed by glutathione-independent formaldehyde dehydrogenase: KF707C_4110.
- S-(Hydroxymethyl)glutathione <=> S-Formylglutathione. S-(Hydroxymethyl)glutathione + NAD+ <=> S-Formylglutathione + NADH + H+ (R06983, EC 1.1.1.284). Catalysed by S-(hydroxymethyl)glutathione dehydrogenase / alcohol dehydrogenase: KF707C_45090.
- S-Formylglutathione <=> Formate. S-Formylglutathione + H2O <=> Formate + Glutathione (R00527, EC 3.1.2.12). Catalysed by S-formylglutathione hydrolase: KF707C_45080.
- Methylamine <=> N-Methyl-L-glutamate. Methylamine + L-Glutamate <=> Ammonia + N-Methyl-L-glutamate (R01586, EC 2.1.1.21). Catalysed by methylamine---glutamate N-methyltransferase subunit A: KF707C_42190; methylamine---glutamate N-methyltransferase subunit B: KF707C_42180; methylamine---glutamate N-methyltransferase subunit C: KF707C_42170.
- Toluene <=> o-Cresol. Toluene + Oxygen + NADH + H+ <=> o-Cresol + NAD+ + H2O (R03560, EC 1.14.13.243). Catalysed by phenol/toluene 2-monooxygenase (NADH) P3/A3: dmpN; phenol/toluene 2-monooxygenase (NADH) P1/A1: dmpL; phenol/toluene 2-monooxygenase (NADH) P2/A2: dmpM; phenol/toluene 2-monooxygenase (NADH) P4/A4: dmpO; phenol/toluene 2-monooxygenase (NADH) P5/A5: dmpP; phenol/toluene 2-monooxygenase (NADH) P0/A0: dmpK.
- o-Cresol <=> 2,3-Dihydroxytoluene. o-Cresol + Oxygen + NADH + H+ <=> 2,3-Dihydroxytoluene + NAD+ + H2O (R03608, EC 1.14.13.243). Catalysed by phenol/toluene 2-monooxygenase (NADH) P3/A3: dmpN; phenol/toluene 2-monooxygenase (NADH) P1/A1: dmpL; phenol/toluene 2-monooxygenase (NADH) P2/A2: dmpM; phenol/toluene 2-monooxygenase (NADH) P4/A4: dmpO; phenol/toluene 2-monooxygenase (NADH) P5/A5: dmpP; phenol/toluene 2-monooxygenase (NADH) P0/A0: dmpK.
- 4-Cresol <=> 4-Hydroxybenzaldehyde. 4-Cresol + 4 Oxidized azurin + H2O <=> 4-Hydroxybenzaldehyde + 4 Reduced azurin + 4 H+ (R02675, EC 1.17.9.1). Catalysed by 4-cresol dehydrogenase (hydroxylating) flavoprotein subunit: KF707C_49570; 4-cresol dehydrogenase (hydroxylating) cytochrome subunit: KF707C_49550.
- 4-Hydroxybenzaldehyde <=> 4-Hydroxybenzoate. 4-Hydroxybenzaldehyde + NADP+ + H2O <=> 4-Hydroxybenzoate + NADPH + H+ (R01294, EC 1.2.1.96). Catalysed by 4-hydroxybenzaldehyde dehydrogenase (NADP+): KF707C_49540.
- Salicylate <=> Catechol. Salicylate + Oxygen + NADH + H+ <=> Catechol + CO2 + NAD+ + H2O (R00818, EC 1.14.13.1). Catalysed by salicylate hydroxylase: salA (KF707C_16120), KF707C_29620.
- D-Gluconic acid <=> 6-Phospho-D-gluconate. ATP + D-Gluconic acid <=> ADP + 6-Phospho-D-gluconate (R01737, EC 2.7.1.12). Catalysed by gluconokinase: KF707C_20740, KF707C_32090.
- L-Aspartate 4-semialdehyde <=> (2S,4S)-4-Hydroxy-2,3,4,5-tetrahydrodipicolinate. L-Aspartate 4-semialdehyde + Pyruvate <=> (2S,4S)-4-Hydroxy-2,3,4,5-tetrahydrodipicolinate + H2O (R10147, EC 4.3.3.7). Catalysed by 4-hydroxy-tetrahydrodipicolinate synthase: KF707C_23940, KF707C_37100, KF707C_43640.
- 5-Hydroxyectoine <=> (2S,3S)-2-Acetamido-3-hydroxy-4-aminobutyrate. 5-Hydroxyectoine + H2O <=> (2S,3S)-2-Acetamido-3-hydroxy-4-aminobutyrate (R13638, EC 3.5.4.44). Catalysed by ectoine hydrolase: KF707C_22180.
- (2S,3S)-2-Acetamido-3-hydroxy-4-aminobutyrate <=> 4-Amino-L-allothreonine. (2S,3S)-2-Acetamido-3-hydroxy-4-aminobutyrate + H2O <=> 4-Amino-L-allothreonine + Acetate (R13639, EC 3.5.1.125). Catalysed by N2-acetyl-L-2,4-diaminobutanoate deacetylase: KF707C_22190.
- 2-Oxohept-3-enedioate <=> 2,4-Dihydroxyhept-2-enedioate. 2-Oxohept-3-enedioate + H2O <=> 2,4-Dihydroxyhept-2-enedioate (R04132, EC 4.2.1.-). Catalysed by 2-oxo-hept-3-ene-1,7-dioate hydratase: KF707C_32070.
- 3-Hydroxypimeloyl-CoA <=> 3-Oxopimeloyl-CoA. 3-Hydroxypimeloyl-CoA + NAD+ <=> 3-Oxopimeloyl-CoA + NADH + H+ (R05305, EC 1.1.1.35). Catalysed by 3-hydroxyacyl-CoA dehydrogenase / enoyl-CoA hydratase / 3-hydroxybutyryl-CoA epimerase: KF707C_33260; 3-hydroxyacyl-CoA dehydrogenase / enoyl-CoA hydratase / 3-hydroxybutyryl-CoA epimerase / enoyl-CoA isomerase: KF707C_34520; 3-hydroxyacyl-CoA dehydrogenase: KF707C_38290.
- 3-Oxopimeloyl-CoA <=> Glutaryl-CoA. 3-Oxopimeloyl-CoA + CoA <=> Glutaryl-CoA + Acetyl-CoA (R05586, EC 2.3.1.16). Catalysed by acetyl-CoA acyltransferase: KF707C_12010, KF707C_12120, KF707C_38300, KF707C_34510, KF707C_37370, KF707C_43010.
- Xanthine <=> Urate. Xanthine + NAD+ + H2O <=> Urate + NADH + H+ (R02103, EC 1.17.1.4). Catalysed by xanthine dehydrogenase small subunit: KF707C_36330; xanthine dehydrogenase large subunit: KF707C_36340.
- 5-Hydroxyisourate <=> 5-Hydroxy-2-oxo-4-ureido-2,5-dihydro-1H-imidazole-5-carboxylate. 5-Hydroxyisourate + H2O <=> 5-Hydroxy-2-oxo-4-ureido-2,5-dihydro-1H-imidazole-5-carboxylate (R06601, EC 3.5.2.17). Catalysed by 5-hydroxyisourate hydrolase: KF707C_36450.
- (S)-Allantoin <=> Allantoate. (S)-Allantoin + H2O <=> Allantoate (R02425, EC 3.5.2.5). Catalysed by allantoinase: KF707C_24320, KF707C_36460.
- Urea <=> HCO3- + Ammonia. Urea + 2 H2O <=> HCO3- + 2 Ammonia (R13420, EC 3.5.1.5). Catalysed by urease subunit alpha: KF707C_51360; urease subunit beta: KF707C_51350; urease subunit gamma: KF707C_51330.
- Ammonia <=> L-Glutamine. ATP + L-Glutamate + Ammonia <=> ADP + Orthophosphate + L-Glutamine (R00253, EC 6.3.1.2). Catalysed by glutamine synthetase: KF707C_14100, KF707C_16480, KF707C_17380, KF707C_1930, KF707C_1960, KF707C_30340, KF707C_42200, KF707C_4520, KF707C_53640, KF707C_56620.
- (S)-Ureidoglycine <=> (S)-Ureidoglycolate. (S)-Ureidoglycine + H2O <=> (S)-Ureidoglycolate + Ammonia (R05554, EC 3.5.3.26). Catalysed by (S)-ureidoglycine aminohydrolase: KF707C_38560.
- (S)-Allantoin <=> (R)(-)-Allantoin (R03925, EC 5.1.99.3). Catalysed by allantoin racemase: KF707C_4720.
- Acrylic acid <=> Propenoyl-CoA. Acetyl-CoA + Acrylic acid <=> Acetate + Propenoyl-CoA (R05509, EC 2.8.3.12). Catalysed by glutaconate CoA-transferase, subunit A: KF707C_28380; glutaconate CoA-transferase, subunit B: KF707C_11950, KF707C_28370.
- Acrylic acid <=> Acrylamide. Acrylic acid + Ammonia <=> Acrylamide + H2O (R05551, EC 3.5.1.4). Catalysed by amidase: KF707C_29800, KF707C_41610, KF707C_46640, KF707C_4760.
- 3'-Phosphoadenylyl sulfate <=> Adenylyl sulfate. 3'-Phosphoadenylyl sulfate + H2O <=> Adenylyl sulfate + Orthophosphate (R00508, EC 3.1.3.7). Catalysed by 3'(2'), 5'-bisphosphate nucleotidase: KF707C_54100.
- O-Succinyl-L-homoserine + Hydrogen sulfide <=> L-Homocysteine + Succinate (R01288, EC 2.5.1.48, 2.5.1.-). Catalysed by cystathionine gamma-synthase: KF707C_40740; O-succinylhomoserine sulfhydrylase: KF707C_35480.
- 3-Oxoadipate <=> 2-Maleylacetate. 3-Oxoadipate + NAD+ <=> 2-Maleylacetate + NADH + H+ (R02988, EC 1.3.1.32). Catalysed by maleylacetate reductase: KF707C_25950.
- 3-Oxoadipate <=> 2-Maleylacetate. 3-Oxoadipate + NADP+ <=> 2-Maleylacetate + NADPH + H+ (R02989, EC 1.3.1.32). Catalysed by maleylacetate reductase: KF707C_25950.
- Methanethiol <=> Dimethyl sulfide. S-Adenosyl-L-methionine + Methanethiol <=> S-Adenosyl-L-homocysteine + Dimethyl sulfide (R11546, EC 2.1.1.334). Catalysed by methanethiol S-methyltransferase: KF707C_33770.
- Thiosulfate <=> Sulfite. Thiosulfate + Cyanide ion <=> Sulfite + Thiocyanate (R01931, EC 2.8.1.1). Catalysed by thiosulfate/3-mercaptopyruvate sulfurtransferase: KF707C_38680, KF707C_52110; thiosulfate sulfurtransferase: KF707C_5000; thiosulfate sulfurtransferase: KF707C_32970, KF707C_33300.
- Carbamoyl phosphate <=> Ammonia + CO2. ATP + Ammonia + HCO3- <=> ADP + Carbamoyl phosphate + H2O (R00150, EC 2.7.2.2). Catalysed by carbamate kinase: KF707C_54070.
- D-Glucose 1-phosphate <=> UDP-glucose. UTP + D-Glucose 1-phosphate <=> Diphosphate + UDP-glucose (R00289, EC 2.7.7.9). Catalysed by UTP--glucose-1-phosphate uridylyltransferase: KF707C_27210.
- UDP-glucose <=> UDP-glucuronate. UDP-glucose + H2O + 2 NAD+ <=> UDP-glucuronate + 2 NADH + 2 H+ (R00286, EC 1.1.1.22). Catalysed by UDPglucose 6-dehydrogenase: KF707C_25680, KF707C_27200.
- O-Phospho-L-serine <=> L-Serine. O-Phospho-L-serine + H2O <=> L-Serine + Orthophosphate (R00582, EC 3.1.3.3). Catalysed by phosphoserine phosphatase: KF707C_52150; phosphoserine / homoserine phosphotransferase: KF707C_30820.
- (R)-Lactate <=> Pyruvate. (R)-Lactate + NAD+ <=> Pyruvate + NADH + H+ (R00704, EC 1.1.1.28). Catalysed by D-lactate dehydrogenase: KF707C_44240.
- Ethanol <=> Acetaldehyde. Ethanol + NAD+ <=> Acetaldehyde + NADH + H+ (R00754, EC 1.1.1.1). Catalysed by S-(hydroxymethyl)glutathione dehydrogenase / alcohol dehydrogenase: KF707C_45090.
- D-Fructose 1-phosphate <=> Glycerone phosphate. D-Fructose 1-phosphate <=> Glycerone phosphate + D-Glyceraldehyde (R02568, EC 4.1.2.13). Catalysed by fructose-bisphosphate aldolase, class II: KF707C_3380.
- alpha-D-Glucose <=> beta-D-Glucose (R01602, EC 5.1.3.3). Catalysed by aldose 1-epimerase: KF707C_5840.
- beta-D-Glucose <=> beta-D-Glucose 6-phosphate. ATP + beta-D-Glucose <=> ADP + beta-D-Glucose 6-phosphate (R01600, EC 2.7.1.2). Catalysed by glucokinase: KF707C_41860.
- alpha-D-Glucose <=> alpha-D-Glucose 6-phosphate. ATP + alpha-D-Glucose <=> ADP + alpha-D-Glucose 6-phosphate (R01786, EC 2.7.1.2). Catalysed by glucokinase: KF707C_41860.
- D-Glucose 1-phosphate <=> alpha-D-Glucose 6-phosphate (R00959, EC 5.4.2.2). Catalysed by phosphomannomutase / phosphoglucomutase: KF707C_55690.
- Butanal <=> Butanoyl-CoA. Butanal + CoA + NAD+ <=> Butanoyl-CoA + NADH + H+ (R01172, EC 1.2.1.10, 1.2.1.87). Catalysed by acetaldehyde dehydrogenase: bzaG; acetaldehyde/propanal dehydrogenase: KF707C_12180, salG, bphX2.
- Butanoyl-CoA <=> Crotonoyl-CoA. Butanoyl-CoA + FAD <=> FADH2 + Crotonoyl-CoA (R01175, EC 1.3.8.1). Catalysed by butyryl-CoA dehydrogenase: KF707C_25220.
- Benzoyl phosphate <=> Benzoate. Benzoyl phosphate + H2O <=> Benzoate + Orthophosphate (R01421, EC 3.6.1.7). Catalysed by acylphosphatase: KF707C_43960.
- Pyridoxamine <=> Pyridoxal. Pyridoxamine + H2O + Oxygen <=> Pyridoxal + Ammonia + Hydrogen peroxide (R01710, EC 1.4.3.5). Catalysed by pyridoxamine 5'-phosphate oxidase: KF707C_17000.
- Pyridoxine <=> Pyridoxal. Pyridoxine + Oxygen <=> Pyridoxal + Hydrogen peroxide (R01711, EC 1.4.3.5). Catalysed by pyridoxamine 5'-phosphate oxidase: KF707C_17000.
- L-Homoserine <=> O-Phospho-L-homoserine. ATP + L-Homoserine <=> ADP + O-Phospho-L-homoserine (R01771, EC 2.7.1.39). Catalysed by phosphoserine / homoserine phosphotransferase: KF707C_30820; homoserine kinase type II: KF707C_720.

Name of this pathway: Microbial metabolism in diverse environments - Metapseudomonas furukawaii
KEGG pathway pfuw01120
